# Cardiolipin Biosynthesis CL(20:4(5Z,8Z,11Z,14Z)/20:2(11Z,14Z)/20:2(11Z,14Z)/16:1(9Z)) (SMP0330050)

Organism: Mus musculus
Category: Metabolite Pathway / Metabolic

## Description
Cardiolipin (CL) is an important component of the inner mitochondrial membrane where it constitutes about 20% of the total lipid composition. It is essential for the optimal function of numerous enzymes that are involved in mitochondrial energy metabolism (Wikipedia). Cardiolipin biosynthesis occurs mainly in the mitochondria, but there also exists an alternative synthesis route for CDP-diacylglycerol that takes place in the endoplasmic reticulum. This second route may supplement this pathway. All membrane-localized enzymes are coloured dark green in the image. First, dihydroxyacetone phosphate (or glycerone phosphate) from glycolysis is used by the cytosolic enzyme glycerol-3-phosphate dehydrogenase [NAD(+)] to synthesize sn-glycerol 3-phosphate. Second, the mitochondrial outer membrane enzyme glycerol-3-phosphate acyltransferase esterifies an acyl-group to the sn-1 position of sn-glycerol 3-phosphate to form 1-acyl-sn-glycerol 3-phosphate (lysophosphatidic acid or LPA). Third, the enzyme 1-acyl-sn-glycerol-3-phosphate acyltransferase converts LPA into phosphatidic acid (PA or 1,2-diacyl-sn-glycerol 3-phosphate) by esterifying an acyl-group to the sn-2 position of the glycerol backbone. PA is then transferred to the inner mitochondrial membrane to continue cardiolipin synthesis. Fourth, magnesium-dependent phosphatidate cytidylyltransferase catalyzes the conversion of PA into CDP-diacylglycerol. Fifth, CDP-diacylglycerol--glycerol-3-phosphate 3-phosphatidyltransferase synthesizes phosphatidylglycerophosphate (PGP). Sixth, phosphatidylglycerophosphatase and protein-tyrosine phosphatase dephosphorylates PGP to form phosphatidylglycerol (PG). Last, cardiolipin synthase catalyzes the synthesis of cardiolipin by transferring a phosphatidyl group from a second CDP-diacylglycerol to PG. It requires a divalent metal cation cofactor.

## References
PMID 3027100, PMID 3755721, PMID 3015943, PMID 1721057, PMID 16682971, PMID 16141072